One subsystem of output (mishakula-group/BioEMMA_article), a genome-scale metabolic model of an organism or community that the file does not name: 6 reactions and 7 genes.

reaction | equation | compartment | EC | gene rule | PMID
1-Deoxy-D-xylulose-5-phosphate pyruvate-lyase (carboxylating) | H+ + Pyruvate + Glyceraldehyde3-phosphate => CO2 + 1-deoxy-D-xylulose5-phosphate | cytosol | 2.2.1.7, 4.1.3.37 | GJPNBCKF_02491 | -
thiazole synthase | 1-deoxy-D-xylulose5-phosphate + C-terminal Gly-NH-CH(2)-C(O)SH residue + Iminoglycine => 2 H2O + (2R,5Z)-4-methyl-5-[2-(phosphonatooxy)ethylidene]-2,5-dihydro-1,3-thiazole-2-carboxylate + C-terminal Gly-Gly residue | cytosol | 2.8.1.10 | GJPNBCKF_04095 | -
2-(2-carboxy-4-methylthiazol-5-yl)ethyl phosphate isomerase | (2R,5Z)-4-methyl-5-[2-(phosphonatooxy)ethylidene]-2,5-dihydro-1,3-thiazole-2-carboxylate => 2-(2-Carboxy-4-methylthiazol-5-yl)ethyl phosphate | cytosol | 5.3.99.10 | - | -
ATP:[ThiS] adenylyltransferase | ATP + C-terminal Gly-Gly residue => PPi + Adenylated-ThiS-Proteins | cytosol | 2.7.7.73 | GJPNBCKF_00577 or GJPNBCKF_04097 | -
RXN-9788 | 2 Reducedferredoxin + a ThiI persulfide + Adenylated-ThiS-Proteins => AMP + 2 Oxidizedferredoxin + a [ThiI sulfur-carrier protein]-L-cysteine + C-terminal Gly-NH-CH(2)-C(O)SH residue | cytosol | 2.8.1.7 | GJPNBCKF_00309 or GJPNBCKF_00862 or GJPNBCKF_01249 | -
RXN-9787 | L-Cysteine + a [ThiI sulfur-carrier protein]-L-cysteine => L-Alanine + a ThiI persulfide | cytosol | 2.8.1.7 | GJPNBCKF_00309 or GJPNBCKF_00862 or GJPNBCKF_01249 | -

Subsystem: thiazole component of thiamine diphosphate biosynthesis II